548480.3.PATRIC.KEGGprot.bhi (csbl/cdifficile_diet_interactions): Pantothenate and CoA biosynthesis
Organism: an organism or community that the file does not name
12 reactions and 9 genes.
The model file names no subsystems; reactions are grouped by the subsystem or pathway that their identifiers have in BiGG, VMH, KEGG or MetaCyc, so a group may be only a fragment of its pathway.
Identifiers like blj:BLD_1042 are KEGG genes, often of other species, which seem to stand in for this genome's matching genes.

reaction | equation | compartment | EC | gene rule | PMID
Acetolactate Synthase | 2 Pyruvate + H+ → CO2 + ALCTT | cytosol | 2.2.1.6 | blj:BLD_1042 or blo:BL0297 | -
2,3-Dihydroxy-3-Methylbutanoate:Nadp+ Oxidoreductase (Isomerizing) | NADPH + H+ + ALCTT ⇌ 2,3-Dihydroxy-isovalerate + NADP | cytosol | 1.1.1.86 | blz:BLGT_00835 or blj:BLD_1326 | -
2,3-Dihydroxy-3-methylbutanoate hydro-lyase | 2,3-Dihydroxy-isovalerate → H2O + 3-Methyl-2-oxobutanoate | cytosol | 4.2.1.9 | blk:BLNIAS_00663 | -
ATP:pantothenate 4'-phosphotransferase | N-Pantothenoylcysteine + ATP ⇌ (R)-4'-Phosphopantothenoyl-L-cysteine + ADP + H+ | cytosol | 2.7.1.33 | blf:BLIF_0466 | -
CoA:apo-[acyl-carrier-protein] pantetheinephosphotransferase | apo-ACP + CoA ⇌ ACP + Adenosine 3-5-bisphosphate | cytosol | 2.7.8.-, 2.7.8.7 | blf:BLIF_1802 | -
ATP:pantothenate 4-phosphotransferase | H2O [cytosol] + ATP [cytosol] + PAN [extracellular] → ADP [cytosol] + Phosphate [cytosol] + H+ [cytosol] + PAN [cytosol] | several | - | - | -
ATP:pantothenate 4'-phosphotransferase | PAN + ATP ⇌ 4-phosphopantothenate + ADP + H+ | cytosol | 2.7.1.33 | blf:BLIF_0466 | -
(R)-4'-Phosphopantothenate:L-cysteine ligase | ATP + L-Cysteine + 4-phosphopantothenate → PPi + AMP + 2 H+ + (R)-4'-Phosphopantothenoyl-L-cysteine | cytosol | 6.3.2.5, 6.3.2.51 | - | -
N-((R)-Pantothenoyl)-L-cysteine carboxy-lyase | N-Pantothenoylcysteine + H+ → CO2 + Pantetheine | cytosol | 4.1.1.30 | - | -
ATP:pantothenate 4'-phosphotransferase | Pantetheine + ATP ⇌ Phosphopantetheine + ADP + H+ | cytosol | 2.7.1.33, 2.7.1.34 | blf:BLIF_0466 | -
Pantetheine-Phosphate Adenylyltransferase | ATP + Phosphopantetheine → PPi + Dephospho-CoA | cytosol | 2.7.7.3 | blo:BL0291 | -
Dephospho-Coa Kinase | Dephospho-CoA + ATP → ADP + CoA + H+ | cytosol | 2.7.1.24 | blm:BLLJ_0630 | -

Genes: blj:BLD_1042, blo:BL0297, blz:BLGT_00835, blj:BLD_1326, blf:BLIF_0466, blm:BLLJ_0630, blo:BL0291, blf:BLIF_1802, blk:BLNIAS_00663